One subsystem of EMBL GEMs Chryseobacterium solincola DSM 22468, a genome-scale metabolic model of Chryseobacterium solincola DSM 22468: 13 reactions and 15 genes.
The model file names no subsystems; reactions are grouped by the subsystem or pathway that their identifiers have in BiGG, VMH, KEGG or MetaCyc, so a group may be only a fragment of its pathway.

- Cys-Gly + H2O -> L-Cysteine + Glycine in the cytosol. Alanyl aminopeptidase (cys-gly) (EC 3.4.13.18), encoded by WP_039343973.1 or WP_039345036.1 or WP_039346432.1.
- O-Acetyl-L-serine + Reduced thioredoxin + Thiosulfate <-> Acetate + L-Cysteine + H+ + Sulfite + Oxidized thioredoxin in the cytosol. Cysteine synthase  Thiosulfate (EC 2.5.1.47, 2.5.1.49, 4.2.99.8), encoded by WP_039341113.1.
- L-Cysteine + H2O -> Hydrogen sulfide + Ammonium + Pyruvate in the cytosol. Cysteine Desulfhydrase (EC 4.4.1.8), encoded by WP_039340905.1 or WP_039341095.1 or WP_039346392.1 or WP_039346486.1.
- O-Acetyl-L-serine + Hydrogen sulfide -> Acetate + L-Cysteine + H+ in the cytosol. Cysteine synthase (EC 2.5.1.65), encoded by WP_039341113.1 or WP_039344525.1.
- L-Cysteine -> L-Alanine + Sulfur in the cytosol. Cysteine desulfurase, encoded by WP_039343973.1.
- O-Acetyl-L-serine + Hydrogen sulfide -> Acetate + L-Cysteine in the cytosol. Cysteine synthase (EC 2.5.1.47, 2.5.1.65), encoded by WP_039341113.1.
- ATP + GTP + H2O + Sulfate -> Adenosine 5'-phosphosulfate + GDP + Phosphate + Diphosphate in the cytosol. Sulfate adenyltransferase (EC 2.7.7.4), encoded by WP_039343021.1.
- Adenosine 5'-phosphosulfate + ATP -> ADP + H+ + 3'-Phosphoadenylyl sulfate in the cytosol. Adenylyl-sulfate kinase (EC 2.7.1.25), encoded by WP_039341874.1.
- 3'-Phosphoadenylyl sulfate + Reduced thioredoxin -> 2 H+ + Adenosine 3',5'-bisphosphate + Sulfite + Oxidized thioredoxin in the cytosol. Phosphoadenylyl-sulfate reductase (thioredoxin) (EC 1.8.4.8), encoded by WP_039343976.1.
- H2O + Adenosine 3',5'-bisphosphate -> AMP + Phosphate in the cytosol. 3',5'-bisphosphate nucleotidase (EC 3.1.3.7), encoded by WP_039342395.1.
- Acetyl-CoA + L-Serine <-> O-Acetyl-L-serine + CoA in the cytosol. Serine O-acetyltransferase (EC 2.3.1.30), encoded by WP_039340643.1 or WP_039341110.1.
- O-Acetyl-L-serine + Thiosulfate -> Acetate + S-Sulfo-L-cysteine in the cytosol. O-acetyl-L-serine sulfhydrylase (EC 2.5.1.47), encoded by WP_039341113.1.
- 2 Reduced glutathione + S-Sulfo-L-cysteine -> L-Cysteine + Oxidized glutathione + H+ + Sulfite in the cytosol. S-sulfo-L-cysteine sulfite lyase, no gene assigned.

Genes: WP_039341874.1, WP_039341113.1, WP_039343973.1, WP_039345036.1, WP_039346432.1, WP_039342395.1, WP_039340905.1, WP_039341095.1, WP_039346392.1, WP_039346486.1, WP_039344525.1, WP_039343976.1, WP_039343021.1, WP_039340643.1, WP_039341110.1

Subsystem: Cysteine Metabolism